Nitrogen cycle - Paraburkholderia acidisoli
KEGG pathway pacs01310
Organism: Paraburkholderia acidisoli (Prokaryotes > Bacteria > Betaproteobacteria > Paraburkholderia)
Projected from a reference pathway through KEGG orthologs, so not all of it need apply to this organism.
Class: Pathway map

## Reactions
  Nitrite => Ammonia. Ammonia + 3 NAD+ + 2 H2O <=> Nitrite + 3 NADH + 3 H+ (R00787, EC 1.7.1.15). Catalysed by nitrite reductase (NADH) large subunit: nirB (FAZ98_29510); nitrite reductase (NADH) small subunit: nirD (FAZ98_29515).
